One subsystem of bin15.mdl (vicru93/Community-scale-metabolic-modelling-in-AD), a genome-scale metabolic model of an organism or community that the file does not name: 15 reactions and 21 genes.
The model file names no subsystems; reactions are grouped by the subsystem or pathway that their identifiers have in BiGG, VMH, KEGG or MetaCyc, so a group may be only a fragment of its pathway.

reaction | equation | compartment | EC | gene rule | PMID
O4-succinyl-L-homoserine:hydrogen sulfide S-(3-amino-3-carboxypropyl)transferase | H2S + O-Succinyl-L-homoserine => Succinate + Homocysteine | cytosol | 2.5.1.48, 2.5.1.- | bin15_SPAdes_re-assembly_contigs.fa_assembly.RAST.CDS.1298 | -
O-acetyl-L-homoserine:hydrogen sulfide S-(3-amino-3-carboxypropyl)transferase | H2S + O-Acetyl-L-homoserine => Acetate + Homocysteine | cytosol | 2.5.1.49, 4.2.99.10 | bin15_SPAdes_re-assembly_contigs.fa_assembly.RAST.CDS.1298 | -
O-Succinyl-L-homoserine succinate-lyase (adding cysteine) | L-Cysteine + O-Succinyl-L-homoserine => Succinate + H+ + (2R)-2-azaniumyl-4-{[(2R)-2-azaniumyl-2-carboxylatoethyl]sulfanyl}butanoate | cytosol | 2.5.1.48, 4.2.99.9 | bin15_SPAdes_re-assembly_contigs.fa_assembly.RAST.CDS.1298 | -
S-Adenosyl-L-homocysteine hydrolase | H2O + S-Adenosyl-homocysteine => Homocysteine + Adenosine | cytosol | 3.3.1.1 | - | -
5-Methylthio-5-deoxy-D-ribose-1-phosphate ketol-isomerase | methylthioribose-1-phosphate <=> methylthioribulose-1-phosphate | cytosol | 5.3.1.23 | bin15_SPAdes_re-assembly_contigs.fa_assembly.RAST.CDS.2451_mRNA and bin15_SPAdes_re-assembly_contigs.fa_assembly.RAST.CDS.2451 | -
S-Methyl-5-thio-D-ribulose-1-phosphate hydro-lyase | methylthioribulose-1-phosphate => 2,3-diketo5-methylthio-1-phosphopentane + H2O | cytosol | 4.2.1.109 | - | -
O-acetyl-L-homoserine acetate-lyase (L-homocysteine forming) | H2S2O3 + O-Acetyl-L-homoserine + trdrd => Acetate + H+ + Sulfite + Homocysteine + trdox | cytosol | - | bin15_SPAdes_re-assembly_contigs.fa_assembly.RAST.CDS.1298 | -
L-methionine:oxidized-thioredoxin S-oxidoreductase | H2O + L-Methionine + trdox <=> L-Methionine S-oxide + trdrd | cytosol | 1.8.4.13, 1.8.4.14 | bin15_SPAdes_re-assembly_contigs.fa_assembly.RAST.CDS.1681 and bin15_SPAdes_re-assembly_contigs.fa_assembly.RAST.CDS.1681_mRNA and bin15_SPAdes_re-assembly_contigs.fa_assembly.RAST.CDS.518 and bin15_SPAdes_re-assembly_contigs.fa_assembly.RAST.CDS.518_mRNA | -
ATP:L-methionine S-adenosyltransferase | H2O + ATP + L-Methionine => Phosphate + PPi + S-Adenosyl-L-methionine + H+ | cytosol | 2.5.1.6 | bin15_SPAdes_re-assembly_contigs.fa_assembly.RAST.CDS.1906_mRNA and bin15_SPAdes_re-assembly_contigs.fa_assembly.RAST.CDS.2631_mRNA and bin15_SPAdes_re-assembly_contigs.fa_assembly.RAST.CDS.1906 and bin15_SPAdes_re-assembly_contigs.fa_assembly.RAST.CDS.2631 | -
S-adenosyl-L-methionine carboxy-lyase [(5-deoxy-5-adenosyl)(3-aminopropyl)methylsulfonium-forming] | S-Adenosyl-L-methionine + H+ => CO2 + S-Adenosylmethioninamine | cytosol | 4.1.1.50 | - | -
S-Adenosylmethioninamine:putrescine 3-aminopropyltransferase | Putrescine + S-Adenosylmethioninamine => H+ + 5-Methylthioadenosine + Spermidine | cytosol | 2.5.1.16 | bin15_SPAdes_re-assembly_contigs.fa_assembly.RAST.CDS.1922 and bin15_SPAdes_re-assembly_contigs.fa_assembly.RAST.CDS.1922_mRNA | -
S-methyl-5'-thioadenosine:phosphate S-methyl-5-thio-alpha-D-ribosyl-transferase | Phosphate + 5-Methylthioadenosine => Adenine + methylthioribose-1-phosphate | cytosol | 2.4.2.28 | - | -
L-Cysteine:2-oxoglutarate aminotransferase | 2-Oxoglutarate + L-Cysteine <=> L-Glutamate + Mercaptopyruvate | cytosol | 2.6.1.1, 2.6.1.3 | bin15_SPAdes_re-assembly_contigs.fa_assembly.RAST.CDS.2712_mRNA and bin15_SPAdes_re-assembly_contigs.fa_assembly.RAST.CDS.1480_mRNA and bin15_SPAdes_re-assembly_contigs.fa_assembly.RAST.CDS.1438 and bin15_SPAdes_re-assembly_contigs.fa_assembly.RAST.CDS.1480 and bin15_SPAdes_re-assembly_contigs.fa_assembly.RAST.CDS.865_mRNA and bin15_SPAdes_re-assembly_contigs.fa_assembly.RAST.CDS.865 and bin15_SPAdes_re-assembly_contigs.fa_assembly.RAST.CDS.1438_mRNA and bin15_SPAdes_re-assembly_contigs.fa_assembly.RAST.CDS.2712 | -
L-Cysteate:2-oxoglutarate aminotransferase | 2-Oxoglutarate + L-Cysteate <=> L-Glutamate + 3-Sulfopyruvate | cytosol | 2.6.1.1 | bin15_SPAdes_re-assembly_contigs.fa_assembly.RAST.CDS.2712_mRNA and bin15_SPAdes_re-assembly_contigs.fa_assembly.RAST.CDS.1480_mRNA and bin15_SPAdes_re-assembly_contigs.fa_assembly.RAST.CDS.1438 and bin15_SPAdes_re-assembly_contigs.fa_assembly.RAST.CDS.1480 and bin15_SPAdes_re-assembly_contigs.fa_assembly.RAST.CDS.865_mRNA and bin15_SPAdes_re-assembly_contigs.fa_assembly.RAST.CDS.865 and bin15_SPAdes_re-assembly_contigs.fa_assembly.RAST.CDS.1438_mRNA and bin15_SPAdes_re-assembly_contigs.fa_assembly.RAST.CDS.2712 | -
2-keto-4-methylthiobutyrate transamination | L-Glutamate + 4-methylthio 2-oxobutyrate => 2-Oxoglutarate + L-Methionine | cytosol | 2.6.1.5, 2.6.1.57 | - | -

Genes: bin15_SPAdes_re-assembly_contigs.fa_assembly.RAST.CDS.2451_mRNA, bin15_SPAdes_re-assembly_contigs.fa_assembly.RAST.CDS.2451, bin15_SPAdes_re-assembly_contigs.fa_assembly.RAST.CDS.1298, bin15_SPAdes_re-assembly_contigs.fa_assembly.RAST.CDS.1906_mRNA, bin15_SPAdes_re-assembly_contigs.fa_assembly.RAST.CDS.2631_mRNA, bin15_SPAdes_re-assembly_contigs.fa_assembly.RAST.CDS.1906, bin15_SPAdes_re-assembly_contigs.fa_assembly.RAST.CDS.2631, bin15_SPAdes_re-assembly_contigs.fa_assembly.RAST.CDS.2712_mRNA, bin15_SPAdes_re-assembly_contigs.fa_assembly.RAST.CDS.1480_mRNA, bin15_SPAdes_re-assembly_contigs.fa_assembly.RAST.CDS.1438, bin15_SPAdes_re-assembly_contigs.fa_assembly.RAST.CDS.1480, bin15_SPAdes_re-assembly_contigs.fa_assembly.RAST.CDS.865_mRNA, bin15_SPAdes_re-assembly_contigs.fa_assembly.RAST.CDS.865, bin15_SPAdes_re-assembly_contigs.fa_assembly.RAST.CDS.1438_mRNA, bin15_SPAdes_re-assembly_contigs.fa_assembly.RAST.CDS.2712, bin15_SPAdes_re-assembly_contigs.fa_assembly.RAST.CDS.1681, bin15_SPAdes_re-assembly_contigs.fa_assembly.RAST.CDS.1681_mRNA, bin15_SPAdes_re-assembly_contigs.fa_assembly.RAST.CDS.518, bin15_SPAdes_re-assembly_contigs.fa_assembly.RAST.CDS.518_mRNA, bin15_SPAdes_re-assembly_contigs.fa_assembly.RAST.CDS.1922, bin15_SPAdes_re-assembly_contigs.fa_assembly.RAST.CDS.1922_mRNA

Subsystem: Cysteine and methionine metabolism